Sulfur cycle - Ancylobacter pratisalsi
KEGG pathway apra01320
Organism: Ancylobacter pratisalsi (Prokaryotes > Bacteria > Alphaproteobacteria > Ancylobacter)
Derived from the reference map by orthology, which does not show that the pathway is active here.
Class: Pathway map

[Assimilatory sulfate reduction, sulfate => H2S (module M00176, complete in this genome)]
1. Sulfate => Adenylyl sulfate. ATP + Sulfate <=> Diphosphate + Adenylyl sulfate (R00529, EC 2.7.7.4). Catalysed by bifunctional enzyme CysN/CysC: cysN (G3A50_16830); sulfate adenylyltransferase subunit 2: cysD (G3A50_16825).
2. Adenylyl sulfate => 3'-Phosphoadenylyl sulfate. ATP + Adenylyl sulfate <=> ADP + 3'-Phosphoadenylyl sulfate (R00509, EC 2.7.1.25). Catalysed by bifunctional enzyme CysN/CysC: cysN.
3. 3'-Phosphoadenylyl sulfate => Sulfite. Thioredoxin + 3'-Phosphoadenylyl sulfate <=> Thioredoxin disulfide + Sulfite + Adenosine 3',5'-bisphosphate (R02021, EC 1.8.4.8). Catalysed by phosphoadenosine phosphosulfate reductase: G3A50_15085.
4. Sulfite => Hydrogen sulfide. Hydrogen sulfide + 3 NADP+ + 3 H2O <=> Sulfite + 3 NADPH + 3 H+ (R00858, EC 1.8.1.2). Catalysed by sulfite reductase (NADPH) flavoprotein alpha-component: G3A50_05075; sulfite reductase (NADPH) hemoprotein beta-component: G3A50_15095.

[Further reactions]
Thiosulfate => Sulfate. Thiosulfate + 5 H2O + 8 Ferricytochrome c <=> 2 Sulfate + 8 Ferrocytochrome c + 10 H+ (R10151). Catalysed by sulfur-oxidizing protein SoxY: G3A50_17755.
Hydrogen sulfide => L-Cysteine. O-Acetyl-L-serine + Hydrogen sulfide <=> L-Cysteine + Acetate (R00897, EC 2.5.1.47). Catalysed by cysteine synthase: G3A50_01670.

[Modules complete in this genome]
Cysteine biosynthesis, serine => cysteine (M00021)
Assimilatory sulfate reduction, sulfate => H2S (M00176)
